One subsystem of filtered-Reactions.tbl (DriesClose/Validation-PaRMMoSaHN), a genome-scale metabolic model of an organism or community that the file does not name: 4 reactions and 9 genes.

1. lactoyl-CoA:propanoate CoA-transferase, EC 2.8.3.1
   Propionate + Lactoyl-CoA <=> H+ + L-Lactate + Propionyl-CoA  (cytosol)
   Genes: HFBJIN_10585 or HFBJIN_17070 or HFBJIN_17395 or HFBJIN_19550 or HFBJIN_23095

2. Acetyl-CoA:propanoate CoA-transferase, EC 2.8.3.1
   Acetyl-CoA + Propionate <=> Acetate + Propionyl-CoA  (cytosol)
   Genes: HFBJIN_10585 or HFBJIN_17070 or HFBJIN_17395 or HFBJIN_19550 or HFBJIN_23095

3. rxn03798, EC 2.8.3.1
   Acetate + Lactoyl-CoA <=> H+ + Acetyl-CoA + L-Lactate  (cytosol)
   Genes: HFBJIN_10585 or HFBJIN_17070 or HFBJIN_17395 or HFBJIN_19550 or HFBJIN_23095

4. acryloyl-CoA reductase, EC 1.3.1.95
   NADH + Acrylyl-CoA => NAD + Propionyl-CoA  (cytosol)
   Genes: HFBJIN_01670 or HFBJIN_01735 or HFBJIN_10570 or HFBJIN_14935

Subsystem: pyruvate fermentation to propanoate II (acrylate pathway)